One subsystem of blankName (saracardoso/Metabolic_Models), a genome-scale metabolic model of Homo sapiens: 49 reactions and 16 genes.

- LacCer pool + UDP-N-acetylglucosamine -> H+ + lc3Cer + UDP in the Golgi apparatus. MAR08275 (EC 2.4.1.206), encoded by B3GNT5.
- lc3Cer + UDP-galactose -> H+ + lc4Cer + UDP in the Golgi apparatus. MAR08276 (EC 2.4.1.-), encoded by B3GALT5. Closed in the default model.
- GDP-L-fucose + lc4Cer -> GDP + H+ + type I H glycolipid in the Golgi apparatus. MAR08262 (EC 2.4.1.69), encoded by FUT1 or FUT2. Closed in the default model.
- type I H glycolipid + UDP-N-acetyl-D-galactosamine -> H+ + type I A glycolipid + UDP in the Golgi apparatus. MAR08263, encoded by ABO. Closed in the default model.
- GDP-L-fucose + type I A glycolipid -> fucacgalfucgalacglcgalgluside heparan sulfate + GDP + H+ in the Golgi apparatus. MAR08264 (EC 2.4.1.65), encoded by FUT5 or FUT6 or FUT3. Closed in the default model.
- type I H glycolipid + UDP-galactose -> H+ + type I B glycolipid + UDP in the Golgi apparatus. MAR08267 (EC 2.4.1.40), encoded by ABO. Closed in the default model.
- GDP-L-fucose + type I B glycolipid -> fucgalfucgalacglcgalgluside heparan sulfate + GDP + H+ in the Golgi apparatus. MAR08268 (EC 2.4.1.65), encoded by FUT5 or FUT6 or FUT3. Closed in the default model.
- GDP-L-fucose + type I H glycolipid -> GDP + glycolipid + H+ in the Golgi apparatus. MAR08271 (EC 2.4.1.65), encoded by FUT5 or FUT6 or FUT3. Closed in the default model.
- GDP-L-fucose + type I H glycolipid -> GDP + H+ + Leb Glycolipid in the Golgi apparatus. Fucosyltransferase 3 (Galactoside 3 (4)-L-Fucosyltransferase, Lewis Blood Group Included) 1 (EC 2.4.1.65), encoded by FUT3. PMID 12424536, 12493760, 1977660. Closed in the default model.
- CMP-N-acetylneuraminate + lc4Cer -> acngalacglcgalgluside heparan sulfate + CMP + H+ in the Golgi apparatus. MAR08318 (EC 2.4.99.6), encoded by ST3GAL4 or ST3GAL3. Closed in the default model.
- acngalacglcgalgluside heparan sulfate + GDP-L-fucose -> GDP + H+ + IV3Neu5Ac,III4Fuc-Lc4Cer in the Golgi apparatus. MAR08319, encoded by FUT3. Closed in the default model.
- lc3Cer + UDP-galactose -> H+ + lactoneotetraosylceramide + UDP in the Golgi apparatus. MAR08277 (EC 2.4.1.-), encoded by B3GNT3.
- lactoneotetraosylceramide + UDP-N-acetylglucosamine -> H+ + nLc5Cer + UDP in the Golgi apparatus. MAR08278 (EC 2.4.1.-), encoded by B3GNT2.
- nLc5Cer [Golgi apparatus] + UDP-galactose [Golgi apparatus] -> H+ [Golgi apparatus] + nLc6Cer [cytosol] + UDP [Golgi apparatus]. MAR08279 (EC 2.4.1.-), encoded by B3GNT3. Closed in the default model.
- nLc5Cer + UDP-galactose -> H+ + nLc6Cer + UDP in the Golgi apparatus. UDP-GlcNac:Betagal Beta-1, 3-N-Acetylglucosaminyltransferase 3, Golgi Apparatus, encoded by B3GNT3. PMID 10072769.
- GDP-L-fucose + nLc6Cer -> GDP + H+ + VI2Fuc-nLc6 in the Golgi apparatus. MAR08291 (EC 2.4.1.69), encoded by FUT1 or FUT2. Closed in the default model.
- UDP-N-acetyl-D-galactosamine + VI2Fuc-nLc6 -> acgalfucgalacglcgal14acglcgalgluside heparan sulfate + H+ + UDP in the Golgi apparatus. MAR08292 (EC 2.4.1.40), encoded by ABO. Closed in the default model.
- acgalfucgalacglcgal14acglcgalgluside heparan sulfate + UDP-galactose -> galacgalfucgalacglcgal14acglcgalgluside heparan sulfate + H+ + UDP in the Golgi apparatus. MAR08293 (EC 2.4.1.-), encoded by B3GNT3. Closed in the default model.
- galacgalfucgalacglcgal14acglcgalgluside heparan sulfate + GDP-L-fucose -> fucgalacgalfucgalacglcgal14acglcgalgluside heparan sulfate + GDP + H+ in the Golgi apparatus. MAR08294 (EC 2.4.1.69), encoded by FUT1 or FUT2. Closed in the default model.
- fucgalacgalfucgalacglcgal14acglcgalgluside heparan sulfate + UDP-N-acetyl-D-galactosamine -> H+ + type IIIAb + UDP in the Golgi apparatus. MAR08295 (EC 2.4.1.40), encoded by ABO. Closed in the default model.
- UDP-galactose + VI2Fuc-nLc6 -> galfucgalacglcgal14acglcgalgluside heparan sulfate + H+ + UDP in the Golgi apparatus. MAR08298 (EC 2.4.1.40), encoded by ABO. Closed in the default model.
- GDP-L-fucose + VI2Fuc-nLc6 -> fucfucgalacglcgal14acglcgalgluside heparan sulfate + GDP + H+ in the Golgi apparatus. MAR08330 (EC 2.4.1.-), encoded by FUT9. Closed in the default model.
- fucfucgalacglcgal14acglcgalgluside heparan sulfate + GDP-L-fucose -> fucfucfucgalacglcgal14acglcgalgluside heparan sulfate + GDP + H+ in the Golgi apparatus. MAR08331 (EC 2.4.1.-), encoded by FUT9. Closed in the default model.
- nLc6Cer + UDP-N-acetylglucosamine -> H+ + nLc7Cer + UDP in the Golgi apparatus. MAR08305, encoded by B3GNT2.
- nLc7Cer + UDP-galactose -> H+ + nLc8Cer + UDP in the Golgi apparatus. MAR08306 (EC 2.4.1.-), encoded by B3GNT3.
- GDP-L-fucose + nLc8Cer -> fucgalacglc13galacglcgal14acglcgalgluside heparan sulfate + GDP + H+ in the Golgi apparatus. MAR08307 (EC 2.4.1.-), encoded by FUT9.
- fucgalacglc13galacglcgal14acglcgalgluside heparan sulfate + GDP-L-fucose -> fucfucgalacglc13galacglcgal14acglcgalgluside heparan sulfate + GDP + H+ in the Golgi apparatus. MAR08308 (EC 2.4.1.-), encoded by FUT9.
- fucfucgalacglc13galacglcgal14acglcgalgluside heparan sulfate + GDP-L-fucose -> fucfucfucgalacglc13galacglcgal14acglcgalgluside heparan sulfate + GDP + H+ in the Golgi apparatus. MAR08309 (EC 2.4.1.-), encoded by FUT9.
- nLc6Cer + UDP-N-acetylglucosamine -> G00077 + H+ + UDP in the Golgi apparatus. MAR08316 (EC 2.4.1.150), encoded by GCNT2.
- G00077 [Golgi apparatus] + UDP-galactose [Golgi apparatus] -> H+ [cytosol] + iso-nLc8Cer [cytosol] + UDP [Golgi apparatus]. MAR08317 (EC 2.4.1.-), encoded by B3GNT3. Closed in the default model.
- G00077 + UDP-galactose -> H+ + UDP + I-Antigen in the Golgi apparatus. UDP-GlcNac:Betagal Beta-1, 3-N-Acetylglucosaminyltransferase 3, Golgi Apparatus, encoded by B3GNT3. PMID 10072769.
- 2 GDP-L-fucose + I-Antigen -> fucfucgalacglcgalacglcgal14acglcgalgluside heparan sulfate + 2 GDP + 2 H+ in the Golgi apparatus. Galactoside 2-Alpha-L-Fucosyltransferase 1 (EC 2.4.1.69), encoded by FUT1. PMID 2118655.
- fucfucgalacglcgalacglcgal14acglcgalgluside heparan sulfate + 2 UDP-galactose -> galgalfucfucgalacglcgalacglcgal14acglcgalgluside heparan sulfate + 2 H+ + 2 UDP in the Golgi apparatus. MAR08302 (EC 2.4.1.40), encoded by ABO.
- GDP-L-fucose + nLc6Cer -> GDP + H+ + V3Fuc-nLc6Cer in the Golgi apparatus. MAR08332 (EC 2.4.1.-), encoded by FUT9. Closed in the default model.
- GDP-L-fucose + V3Fuc-nLc6Cer -> fucfuc132galacglcgal14acglcgalgluside heparan sulfate + GDP + H+ in the Golgi apparatus. MAR08333 (EC 2.4.1.-), encoded by FUT9. Closed in the default model.
- GDP-L-fucose + nLc6Cer -> GDP + H+ + III3Fuc-nLc6Cer in the Golgi apparatus. MAR08334 (EC 2.4.1.-), encoded by FUT9. Closed in the default model.
- CMP-N-acetylneuraminate + nLc6Cer -> CMP + H+ + VI3NeuAc-nLc6Cer in the Golgi apparatus. MAR08337 (EC 2.4.99.10), encoded by ST3GAL6. Closed in the default model.
- GDP-L-fucose + lactoneotetraosylceramide -> GDP + H+ + type II H glycolipid in the Golgi apparatus. MAR08280 (EC 2.4.1.69), encoded by FUT1 or FUT2. Closed in the default model.
- type II H glycolipid + UDP-galactose -> galfuc12gal14acglcgalgluside heparan sulfate + H+ + UDP in the Golgi apparatus. MAR08281 (EC 2.4.1.40), encoded by ABO. Closed in the default model.
- type II H glycolipid + UDP-N-acetyl-D-galactosamine -> acgalfuc12gal14acglcgalgluside heparan sulfate + H+ + UDP in the Golgi apparatus. MAR08284 (EC 2.4.1.40), encoded by ABO. Closed in the default model.
- acgalfuc12gal14acglcgalgluside heparan sulfate + UDP-galactose -> galacgalfuc12gal14acglcgalgluside heparan sulfate + H+ + UDP in the Golgi apparatus. MAR08285 (EC 2.4.1.-), encoded by B3GNT3. Closed in the default model.
- galacgalfuc12gal14acglcgalgluside heparan sulfate + GDP-L-fucose -> GDP + H+ + type III H glycolipid in the Golgi apparatus. MAR08286 (EC 2.4.1.69), encoded by FUT1 or FUT2. Closed in the default model.
- type III H glycolipid + UDP-N-acetyl-D-galactosamine -> H+ + type III A glycolipid + UDP in the Golgi apparatus. MAR08288 (EC 2.4.1.40), encoded by ABO. Closed in the default model.
- GDP-L-fucose + type II H glycolipid -> GDP + glycolipid + H+ in the Golgi apparatus. MAR08287 (EC 2.4.1.-), encoded by FUT9. Closed in the default model.
- GDP-L-fucose + type II H glycolipid -> GDP + H+ + Ley Glycolipid in the Golgi apparatus. Alpha- (1, 3)-Fucosyltransferase (EC 2.4.1.152), encoded by FUT9. PMID 10386598. Closed in the default model.
- GDP-L-fucose + lactoneotetraosylceramide -> GDP + H+ + lacto-N-fucopentaosyl-III-ceramide in the Golgi apparatus. MAR08322 (EC 2.4.1.-), encoded by FUT9. Closed in the default model.
- CMP-N-acetylneuraminate + lactoneotetraosylceramide -> CMP + H+ + sialyl-3-paragloboside in the Golgi apparatus. MAR08325 (EC 2.4.99.10), encoded by ST3GAL6. Closed in the default model.
- GDP-L-fucose + sialyl-3-paragloboside -> GDP + H+ + IV3NeuAc,III3Fuc-nLc4Cer in the Golgi apparatus. MAR08326 (EC 2.4.1.-), encoded by FUT9. Closed in the default model.
- CMP-N-acetylneuraminate + sialyl-3-paragloboside -> 3,8-LD1 + CMP + H+ in the Golgi apparatus. MAR08327 (EC 2.4.99.-), encoded by ST8SIA5. Closed in the default model.

Genes: FUT1, FUT2, ABO, FUT5, FUT6, FUT3, B3GNT5, B3GALT5, B3GNT3, B3GNT2, FUT9, GCNT2, ST3GAL4, ST3GAL3, ST3GAL6, ST8SIA5

Subsystem: Blood group biosynthesis